One subsystem of Path2Models BMID000000141538, a genome-scale metabolic model of Marinobacter aquaeolei (strain ATCC 700491 / DSM 11845 / VT8): 13 reactions and 19 genes.
The model assigns no subsystems; reactions are grouped by the KEGG pathway of their KEGG reaction, so a group may be only a fragment of its pathway. Arrows are two-way because the pipeline did not curate directions.

reaction | equation | compartment | EC | gene rule | PMID
Hydrogen selenide:NADP+ oxidoreductase | 2 H(+) + 3 H2O + 3 NADP(+) + hydrogen selenide ⇌ 5 H(+) + selenous acid + 3 NADPH | intracellular | 1.8.1.2, 1.8.1.9 | Maqu_1753 | -
R09367 | H(+) + selenous acid + 4 glutathione ⇌ glutathione disulfide(2-) + 3 H2O + selenodiglutathione(2-) | intracellular | - | - | -
ATP:selenide, water phosphotransferase | H2O + ATP + hydrogen selenide ⇌ H(+) + selenophosphate + AMP + phosphate | intracellular | 2.7.9.3 | Maqu_1896 or MetaCyc_GHYZ_1938_MONOMER | -
selenophosphate:L-seryl-tRNASec selenium transferase | H(+) + phosphate + L-selenocysteinyl-tRNA(Sec) ⇌ selenophosphate + L-seryl-tRNA(Sec) | intracellular | 2.9.1.1 | - | -
L-selenocysteine selenide-lyase (L-alanine-forming) | H(+) + L-alanine zwitterion + an oxidized electron acceptor + hydrogen selenide ⇌ AH2 + L-selenocysteine zwitterion | intracellular | 4.4.1.16 | Maqu_3154 or MetaCyc_GHYZ_3213_MONOMER | -
O-phosphorylhomoserine:selenocysteine Se-(3-amino-3-carboxypropyl)transferase | H(+) + O-phosphonato-L-homoserine(2-) + L-selenocysteine zwitterion ⇌ H(+) + L-selenocystathionine + phosphate | intracellular | 2.5.1.-, 2.5.1.48 | Maqu_1897 | -
O4-succinyl-L-homoserine:L-selenocysteine Se-(3-amino-3-carboxypropyl)transferase | H(+) + L-selenocystathionine + succinate(2-) ⇌ L-selenocysteine zwitterion + O-succinyl-L-homoserinate(1-) | intracellular | 2.5.1.48 | Maqu_1897 | -
Selenocystathionine L-homocysteine-lyase (deaminating) | 2 H(+) + NH4(+) + pyruvate + selenohomocysteine ⇌ 2 H(+) + L-selenocystathionine + H2O | intracellular | 4.4.1.8 | Maqu_3806 | -
ATP:selenate adenylyltransferase | 2 H(+) + selenic acid + ATP ⇌ 2 H(+) + diphosphate(3-) + adenosine 5'-phosphoselenate | intracellular | 2.7.7.4 | Maqu_2623 or Maqu_2624 or Maqu_2734 or Maqu_2735 or MetaCyc_GHYZ_2682_MONOMER or MetaCyc_GHYZ_2683_MONOMER or MetaCyc_GHYZ_2793_MONOMER or MetaCyc_GHYZ_2794_MONOMER | -
Selenomethionine:tRNAMet ligase (AMP-forming) | diphosphate(3-) + AMP + Sem-tRNA(Met) ⇌ L-selenomethionine + ATP + tRNA(Met) | intracellular | 6.1.1.10 | Maqu_0939 | -
5-methyltetrahydropteroyltri-L-glutamate:L-selenohomocysteine Se-methyltransferase | 5 H(+) + L-selenomethionine + tetrahydropteroyltri-L-glutamate(4-) ⇌ 5 H(+) + selenohomocysteine + 5-methyltetrahydropteroyltri-L-glutamate(4-) | intracellular | 2.1.1.13, 2.1.1.14 | Maqu_0809 or Maqu_1526 or MetaCyc_GHYZ_823_MONOMER | -
Se-methyl-L-selenocysteine methaneselenol-lyase (deaminating; pyruvate-forming) | H2O + Se-methyl-L-selenocysteine zwitterion ⇌ NH4(+) + pyruvate + methylselenol | intracellular | 4.4.1.16 | Maqu_3154 | -
methaneselenol:NADP+ oxidoreductase | 2 H2O + 2 NADP(+) + methylselenol ⇌ 2 H(+) + Methylselenic acid + 2 NADPH | intracellular | 1.8.1.9 | Maqu_1753 | -

Genes: Maqu_1753, Maqu_1896, MetaCyc_GHYZ_1938_MONOMER, Maqu_0939, Maqu_1897, Maqu_3154, MetaCyc_GHYZ_3213_MONOMER, Maqu_2623, Maqu_2624, Maqu_2734, Maqu_2735, MetaCyc_GHYZ_2682_MONOMER, MetaCyc_GHYZ_2683_MONOMER, MetaCyc_GHYZ_2793_MONOMER, MetaCyc_GHYZ_2794_MONOMER, Maqu_3806, Maqu_0809, Maqu_1526, MetaCyc_GHYZ_823_MONOMER

Subsystem: Selenocompound metabolism